Drug metabolism - other enzymes in Alteromonas macleodii
Subsystem of MIT1002_PriorityList_SEED_model (C-CoMP-STC/GEM-mit1002), a genome-scale metabolic model of Alteromonas macleodii. It holds 7 reactions and 4 genes.
The model file names no subsystems; reactions are grouped by the subsystem or pathway that their identifiers have in BiGG, VMH, KEGG or MetaCyc, so a group may be only a fragment of its pathway.

1. S adenosyl L methionine 6 thioinosine 5 monophosphate S methyltransferase (rxn11767_c0), EC 2.1.1.67
   S-Adenosyl-L-methionine + 6-Thioinosine 5'-monophosphate <=> S-Adenosyl-homocysteine + H+ + 6-Methylthioinosine-5'-monophosphate  (cytosol_0)
   Genes: MIT1002_01441

2. S-Adenosyl-L-methionine:thiopurine S-methyltransferase (rxn02629_c0), EC 2.1.1.67
   S-Adenosyl-L-methionine + Thiopurine <=> S-Adenosyl-homocysteine + H+ + Thiopurine S-methylether  (cytosol_0)
   Genes: MIT1002_01441

3. S adenosyl L methionine 6 thioguanosine monophosphate S methyltransferase (rxn11774_c0), EC 2.1.1.67
   S-Adenosyl-L-methionine + 6-Thioguanosine monophosphate <=> S-Adenosyl-homocysteine + H+ + 6-Methylthioguanosine monophosphate  (cytosol_0)
   Genes: MIT1002_01441

4. capecitabine hydrolase (rxn12023_c0), EC 3.1.1.1
   H2O + Capecitabine => CO2 + 5'-Deoxy-5-fluorocytidine + 1-Pentanol  (cytosol_0)
   Genes: MIT1002_00104

5. rxn12028 (rxn12028_c0), EC 3.1.1.1
   H2O + Irinotecan <=> H+ + SN-38 + 1,4'-Bipiperidine-1'-carboxylic acid  (cytosol_0)
   Genes: MIT1002_00104

6. rxn12030 (rxn12030_c0), EC 3.1.1.1
   H2O + NPC <=> H+ + SN-38 + 4-Amino-1-piperidinecarboxylic acid  (cytosol_0)
   Genes: MIT1002_00104

7. 6-thioinosine 5'-monophosphate:NAD+ oxidoreductase (rxn11768_c0), EC 1.1.1.205
   H2O + NAD + 6-Thioinosine 5'-monophosphate <=> NADH + H+ + 6-Thioxanthine 5'-monophosphate  (cytosol_0)
   Genes: MIT1002_03506 or MIT1002_01358

Genes: MIT1002_01441, MIT1002_00104, MIT1002_03506, MIT1002_01358